Cardiolipin Biosynthesis CL(16:0/16:0/16:0/20:4(5Z,8Z,11Z,14Z)) (SMP0098233, PW099256)

Organism: Drosophila melanogaster
Category: Metabolic

Reactions and transport
1. NADH + Dihydroxyacetone phosphate + Hydrogen Ion => NAD + Glycerol 3-phosphate; enzyme: Glycerol-3-phosphate dehydrogenase [NAD(+)], cytoplasmic (Gpdh)
2. Palmityl-CoA + Glycerol 3-phosphate => Coenzyme A + LPA(16:0/0:0); enzyme: BcDNA.GH07066 (mino)
3. Palmityl-CoA + LPA(16:0/0:0) => Coenzyme A + PA(16:0/16:0); enzyme: 1-acyl-sn-glycerol-3-phosphate acyltransferase (Agpat1)
4. Transport: PA(16:0/16:0) [Mitochondrial Outer Membrane] => PA(16:0/16:0) [Mitochondrial Inner Membrane]
5. Cytidine triphosphate + PA(16:0/16:0) => Pyrophosphate + CDP-DG(16:0/16:0); enzyme: Phosphatidate cytidylyltransferase (CdsA-RA); EC 2.7.7.41
6. Glycerol 3-phosphate + CDP-DG(16:0/16:0) => Cytidine monophosphate + PGP(16:0/16:0); enzyme: CDP-diacylglycerol--glycerol-3-phosphate 3-phosphatidyltransferase (PL D); EC 2.7.8.5
7. Water + PGP(16:0/16:0) => PG(16:0/16:0) + Phosphate; enzyme: Phosphatidylglycerophosphatase and protein-tyrosine phosphatase 1 (PTPMT1)
8. CDP-DG(16:0/20:4(5Z,8Z,11Z,14Z)) + PG(16:0/16:0) => Cytidine monophosphate + CL(16:0/16:0/16:0/20:4(5Z,8Z,11Z,14Z)); enzyme: Probable cardiolipin synthase (CMP-forming) (CLS)

Linked pathways
Glycolysis via Dihydroxyacetone phosphate

Proteins
Phosphatidate cytidylyltransferase (CdsA-RA, B6IDT4); BcDNA.GH07066 (mino, Q9Y137); 1-acyl-sn-glycerol-3-phosphate acyltransferase (Agpat1, Q9VYJ4); Glycerol-3-phosphate dehydrogenase [NAD(+)], cytoplasmic (Gpdh, Q9VML0); CDP-diacylglycerol--glycerol-3-phosphate 3-phosphatidyltransferase (PL D, Q9VE36); Phosphatidylglycerophosphatase and protein-tyrosine phosphatase 1 (PTPMT1, Q9VCI6); Probable cardiolipin synthase (CMP-forming) (CLS, Q9VBN4)

Metabolites
CDP-DG(16:0/16:0); CDP-DG(16:0/20:4(5Z,8Z,11Z,14Z)); CL(16:0/16:0/16:0/20:4(5Z,8Z,11Z,14Z)); Coenzyme A; Cytidine monophosphate; Cytidine triphosphate; Dihydroxyacetone phosphate; Glycerol 3-phosphate; Hydrogen Ion; LPA(16:0/0:0); NAD; NADH; PA(16:0/16:0); PG(16:0/16:0); PGP(16:0/16:0); Palmityl-CoA; Phosphate; Pyrophosphate; Water

Summary
Cardiolipin (CL) is an important component of the inner mitochondrial membrane where it constitutes about 20% of the total lipid composition. It is essential for the optimal function of numerous enzymes that are involved in mitochondrial energy metabolism (Wikipedia). Cardiolipin biosynthesis occurs mainly in the mitochondria, but there also exists an alternative synthesis route for CDP-diacylglycerol that takes place in the endoplasmic reticulum. This second route may supplement this pathway. All membrane-localized enzymes are coloured dark green in the image. First, dihydroxyacetone phosphate (or glycerone phosphate) from glycolysis is used by the cytosolic enzyme glycerol-3-phosphate dehydrogenase [NAD(+)] to synthesize sn-glycerol 3-phosphate. Second, the mitochondrial outer membrane enzyme glycerol-3-phosphate acyltransferase esterifies an acyl-group to the sn-1 position of sn-glycerol 3-phosphate to form 1-acyl-sn-glycerol 3-phosphate (lysophosphatidic acid or LPA). Third, the enzyme 1-acyl-sn-glycerol-3-phosphate acyltransferase converts LPA into phosphatidic acid (PA or 1,2-diacyl-sn-glycerol 3-phosphate) by esterifying an acyl-group to the sn-2 position of the glycerol backbone. PA is then transferred to the inner mitochondrial membrane to continue cardiolipin synthesis. Fourth, magnesium-dependent phosphatidate cytidylyltransferase catalyzes the conversion of PA into CDP-diacylglycerol. Fifth, CDP-diacylglycerol--glycerol-3-phosphate 3-phosphatidyltransferase synthesizes phosphatidylglycerophosphate (PGP). Sixth, phosphatidylglycerophosphatase and protein-tyrosine phosphatase dephosphorylates PGP to form phosphatidylglycerol (PG). Last, cardiolipin synthase catalyzes the synthesis of cardiolipin by transferring a phosphatidyl group from a second CDP-diacylglycerol to PG. It requires a divalent metal cation cofactor.